Cardiolipin Biosynthesis CL(8:0/16:0/16:0/a-21:0) (PW236129)

Organism: Homo sapiens
Category: Metabolic

Description
Cardiolipin (CL) is an important component of the inner mitochondrial membrane where it constitutes about 20% of the total lipid composition. It is essential for the optimal function of numerous enzymes that are involved in mitochondrial energy metabolism (Wikipedia). Cardiolipin biosynthesis occurs mainly in the mitochondria, but there also exists an alternative synthesis route for CDP-diacylglycerol that takes place in the endoplasmic reticulum. This second route may supplement this pathway. All membrane-localized enzymes are coloured dark green in the image. First, dihydroxyacetone phosphate (or glycerone phosphate) from glycolysis is used by the cytosolic enzyme glycerol-3-phosphate dehydrogenase [NAD(+)] to synthesize sn-glycerol 3-phosphate. Second, the mitochondrial outer membrane enzyme glycerol-3-phosphate acyltransferase esterifies an acyl-group to the sn-1 position of sn-glycerol 3-phosphate to form 1-acyl-sn-glycerol 3-phosphate (lysophosphatidic acid or LPA). Third, the enzyme 1-acyl-sn-glycerol-3-phosphate acyltransferase converts LPA into phosphatidic acid (PA or 1,2-diacyl-sn-glycerol 3-phosphate) by esterifying an acyl-group to the sn-2 position of the glycerol backbone. PA is then transferred to the inner mitochondrial membrane to continue cardiolipin synthesis. Fourth, magnesium-dependent phosphatidate cytidylyltransferase catalyzes the conversion of PA into CDP-diacylglycerol. Fifth, CDP-diacylglycerol--glycerol-3-phosphate 3-phosphatidyltransferase synthesizes phosphatidylglycerophosphate (PGP). Sixth, phosphatidylglycerophosphatase and protein-tyrosine phosphatase dephosphorylates PGP to form phosphatidylglycerol (PG). Last, cardiolipin synthase catalyzes the synthesis of cardiolipin by transferring a phosphatidyl group from a second CDP-diacylglycerol to PG. It requires a divalent metal cation cofactor.

Reactions among these elements
1. Dihydroxyacetone phosphate + NADH => Glycerol 3-phosphate + NAD; catalysed by Glycerol-3-phosphate dehydrogenase [NAD(+)], cytoplasmic (GPD1)
2. Octanoyl-CoA + Glycerol 3-phosphate => Coenzyme A + LysoPA(8:0/0:0); catalysed by Glycerol-3-phosphate acyltransferase (GPAM)

Proteins
Glycerol-3-phosphate dehydrogenase [NAD(+)], cytoplasmic (GPD1, P21695); 1-Acyl-sn-glycerol-3-phosphate acyltransferase epsilon (AGPAT5, Q9NUQ2); Phosphatidate cytidylyltransferase 2 (CDS2, O95674); CDP-diacylglycerol--glycerol-3-phosphate 3-phosphatidyltransferase, mitochondrial (PGS1, Q32NB8); Phosphatidylglycerophosphatase and protein-tyrosine phosphatase 1 (PTPMT1, Q8WUK0); Cardiolipin synthase (CRLS1, Q9UJA2); Glycerol-3-phosphate acyltransferase

Genes in the diagram
GPAM

Metabolites
Coenzyme A; Cytidine monophosphate; Cytidine triphosphate; Dihydroxyacetone phosphate; Glycerol 3-phosphate; Hydrogen Ion; LysoPA(8:0/0:0); NAD; NADH; Octanoyl-CoA; PA(8:0/16:0); PG(16:0/16:0); Phosphate; Pyrophosphate; Water

References
PMID 16678169, PMID 21173190, PMID 22409430, PMID 18238778, PMID 16460752